Lactobacillus casei strain GCRL 163 (Tjmoutinho/Lactobacillus): Phenylalanine, tyrosine and tryptophan biosynthesis
Organism: Lacticaseibacillus casei
7 reactions and 9 genes.
The model file names no subsystems; reactions are grouped by the subsystem or pathway that their identifiers have in BiGG, VMH, KEGG or MetaCyc, so a group may be only a fragment of its pathway.

1. Shikimate:NADP+ 3-oxidoreductase (rxn01740_c), EC 1.1.1.25, 1.1.1.282
   NADP + Shikimate ⇌ NADPH + H+ + 3-Dehydroshikimate  (cytosol)
   Genes: 1582__SBML_DOTXSBML_DOT__peg_._2830 or 1582__SBML_DOTXSBML_DOT__peg_._2832

2. L-arogenate:2-oxoglutarate aminotransferase (rxn01270_c), EC 2.6.1.57, 2.6.1.78
   Oxaloacetate + Pretyrosine ⇌ L-Aspartate + Prephenate  (cytosol)
   Genes: 1582__SBML_DOTXSBML_DOT__peg_._1590 or 1582__SBML_DOTXSBML_DOT__peg_._7

3. N-(5-Phospho-D-ribosyl)anthranilate:pyrophosphate phosphoribosyl-transferase (rxn00791_c), EC 2.4.2.18
   Anthranilate + PRPP → PPi + H+ + N-5-phosphoribosyl-anthranilate  (cytosol)
   Genes: 1582__SBML_DOTXSBML_DOT__peg_._1582

4. N-(5-Phospho-beta-D-ribosyl)anthranilate ketol-isomerase (rxn02508_c), EC 5.3.1.24
   N-5-phosphoribosyl-anthranilate ⇌ 1-(2-carboxyphenylamino)-1-deoxyribulose 5-phosphate  (cytosol)
   Genes: 1582__SBML_DOTXSBML_DOT__peg_._1580

5. 1-(2-Carboxyphenylamino)-1-deoxy-D-ribulose-5-phosphate carboxy-lyase(cyclizing) (rxn02507_c), EC 4.1.1.48
   H+ + 1-(2-carboxyphenylamino)-1-deoxyribulose 5-phosphate → H2O + CO2 + Indoleglycerol phosphate  (cytosol)
   Genes: 1582__SBML_DOTXSBML_DOT__peg_._1581

6. (1S,2R)-1-C-(indol-3-yl)glycerol 3-phosphate D-glyceraldehyde-3-phosphate-lyase (rxn01682_c), EC 4.1.2.8, 4.2.1.20
   Indoleglycerol phosphate ⇌ Glyceraldehyde3-phosphate + indol  (cytosol)
   Genes: 1582__SBML_DOTXSBML_DOT__peg_._1578 and 1582__SBML_DOTXSBML_DOT__peg_._1579

7. L-serine hydro-lyase (adding indole; L-tryptophan-forming) (rxn00474_c), EC 4.2.1.122, 4.2.1.20
   L-Serine + indol → H2O + L-Tryptophan  (cytosol)
   Genes: 1582__SBML_DOTXSBML_DOT__peg_._1578 and 1582__SBML_DOTXSBML_DOT__peg_._1579